Pathway: Glycerolipid metabolism - Campylobacter jejuni subsp. jejuni 35925B2
KEGG pathway cjq00561
Organism: Campylobacter jejuni subsp. jejuni 35925B2 (Prokaryotes > Bacteria > Campylobacterota > Campylobacter)
Derived from the reference map by orthology, which does not show that the pathway is active here.
Class: Metabolism > Lipid metabolism

[Reactions]
1-Acyl-sn-glycerol 3-phosphate => Phosphatidate. Phosphatidate + CoA <=> 1-Acyl-sn-glycerol 3-phosphate + Acyl-CoA (R02241, EC 2.3.1.51). Catalysed by 1-acyl-sn-glycerol-3-phosphate acyltransferase: UC78_0503.
Acyl phosphate + sn-Glycerol 3-phosphate => 1-Acyl-sn-glycerol 3-phosphate. Acyl phosphate + sn-Glycerol 3-phosphate <=> 1-Acyl-sn-glycerol 3-phosphate + Orthophosphate (R12241, EC 2.3.1.275). Catalysed by acyl phosphate:glycerol-3-phosphate acyltransferase: plsY (UC78_0345).
1,2-Diacyl-sn-glycerol => Phosphatidate. ATP + 1,2-Diacyl-sn-glycerol <=> ADP + Phosphatidate (R02240, EC 2.7.1.107). Catalysed by diacylglycerol kinase (ATP): dgkA (UC78_0244).
Glycerol <=> D-Glyceraldehyde. Glycerol + NADP+ <=> D-Glyceraldehyde + NADPH + H+ (R01041, EC 1.1.1.2). Catalysed by alcohol dehydrogenase (NADP+): adhA (UC78_1475).
Acyl-[acyl-carrier protein] => Acyl phosphate. Acyl-[acyl-carrier protein] + Orthophosphate <=> Acyl phosphate + Acyl-carrier protein (R12240, EC 2.3.1.274). Catalysed by phosphate acyltransferase: plsX (UC78_0318).
